Exchange and demand reactions in an organism or community that the file does not name
Subsystem of bin2_SPAdes_re-assembly_contigs.fa_assembly.RAST.mdl (vicru93/Community-scale-metabolic-modelling-in-AD), a genome-scale metabolic model of an organism or community that the file does not name. It holds 72 reactions.

Boundary reactions, extracellular space, both ways: Cl-; Cytidine; NH3; Hg2+; Pb; Ethanol; Zn2+; Enterobactin; Cd2+; chromate; L-Valine; Deoxyguanosine; Phosphate; Acetaldehyde; Riboflavin; H2S; L-Glutamate; Folate; Sulfate; CO2; L-Tryptophan; Acetoacetate; Sulfite; Cbl; AMP; 4-Hydroxybenzoate; D-Galacturonate; L-Leucine; Deoxyinosine; H2O; Deoxyuridine; Fe-enterochlin; CoA; Thiamin; Ni2+; Formate; Methanol; H2S2O3; Vitamin B12; Acetate; Xylose; Tetrathionate; Glucuronate; Deoxyadenosine; D-Lactate; L-Aspartate; Uridine; Mg; O2; L-Isoleucine; (R)-1,2-Propanediol; Oxalate; Na+; Thymidine; Adenosine; Pyruvate; Inosine; Calomide; Deoxycytidine; Fe2+; Mn2+; H+; K+; Co2+; fe3; H2; Ca2+; Butyrate; Cu2+; tungstate.
Boundary reactions, cytosol, leaves the system: Biomass; glycogen(n-1).